Pantothenate and CoA biosynthesis in Faucicola osloensis
Subsystem of 34062.0 (lanl/friendlyNets), a genome-scale metabolic model of Faucicola osloensis. It holds 15 reactions and 8 genes.
The model file names no subsystems; reactions are grouped by the subsystem or pathway that their identifiers have in BiGG, VMH, KEGG or MetaCyc, so a group may be only a fragment of its pathway.

1. ATP:pantothenate 4'-phosphotransferase, EC 2.7.1.33
   PAN + ATP => ADP + H+ + 4-phosphopantothenate  (cytosol)
   Genes: AXE82_RS04180 [WP_062331814.1]

2. (R)-4'-Phosphopantothenate:L-cysteine ligase, EC 6.3.2.5
   CTP + 4-phosphopantothenate + L-Cysteine => (R)-4'-Phosphopantothenoyl-L-cysteine + PPi + CMP + 2 H+  (cytosol)
   Genes: coaBC [WP_062331850.1]

3. N-[(R)-4'-Phosphopantothenoyl]-L-cysteine carboxy-lyase, EC 4.1.1.36
   H+ + (R)-4'-Phosphopantothenoyl-L-cysteine => CO2 + Phosphopantetheine  (cytosol)
   Genes: coaBC [WP_062331850.1]

4. ATP:pantetheine-4'-phosphate adenylyltransferase, EC 2.7.7.3
   Phosphopantetheine + ATP => PPi + Dephospho-CoA  (cytosol)
   Genes: coaD [WP_062334220.1]

5. ATP:dephospho-CoA 3'-phosphotransferase, EC 2.7.1.24
   Dephospho-CoA + ATP => ADP + CoA + H+  (cytosol)
   Genes: coaE [WP_227713376.1]

6. (R)-4'-Phosphopantothenate:L-cysteine ligase, EC 6.3.2.5, 6.3.2.51
   ATP + L-Cysteine + 4-phosphopantothenate => PPi + AMP + 2 H+ + (R)-4'-Phosphopantothenoyl-L-cysteine  (cytosol)
   Genes: coaBC [WP_062331850.1]

7. ATP:pantothenate 4'-phosphotransferase, EC 2.7.1.33
   N-Pantothenoylcysteine + ATP => ADP + H+ + (R)-4'-Phosphopantothenoyl-L-cysteine  (cytosol)
   Genes: AXE82_RS04180 [WP_062331814.1]

8. (R)-Pantoate:NADP+ 2-oxidoreductase, EC 1.1.1.169
   Pantoate + NADP <=> 2-Dehydropantoate + NADPH + H+  (cytosol)
   Genes: AXE82_RS08950 [WP_062334917.1]

9. 5,10-Methylenetetrahydrofolate:3-methyl-2-oxobutanoate hydroxymethyltransferase, EC 2.1.2.11
   H2O + 3-Methyl-2-oxobutanoate + 5-10-Methylenetetrahydrofolate <=> Tetrahydrofolate + 2-Dehydropantoate  (cytosol)
   Genes: panB [WP_172460501.1]

10. ATP:pantothenate 4'-phosphotransferase, EC 2.7.1.33, 2.7.1.34
   Pantetheine + ATP => ADP + H+ + Phosphopantetheine  (cytosol)
   Genes: AXE82_RS04180 [WP_062331814.1]

11. 2,3-Dihydroxy-3-methylbutanoate:NADP+ oxidoreductase (isomerizing), EC 1.1.1.86
   ALCTT + NADPH + H+ <=> NADP + 2,3-Dihydroxy-isovalerate  (cytosol)
   Genes: ilvC [WP_062330296.1]

12. 2,3-Dihydroxy-3-methylbutanoate hydro-lyase, EC 4.2.1.9
   2,3-Dihydroxy-isovalerate => 3-Methyl-2-oxobutanoate + H2O  (cytosol)
   Genes: ilvD [WP_062331078.1]

13. CoA:apo-[acyl-carrier-protein] pantetheinephosphotransferase, EC 2.7.8.-, 2.7.8.7
   CoA + apo-ACP => Adenosine 3-5-bisphosphate + ACP  (cytosol)

14. ATP:(R)-pantoate 4-phosphotransferase, EC 2.7.1.169
   ATP + Pantoate => ADP + H+ + (2R)-2-hydroxy-3,3-dimethyl-4-(phosphonatooxy)butanoate  (cytosol)

15. (R)-4-phosphopantoate:beta-alanine ligase (AMP-forming), EC 6.3.2.36
   (2R)-2-hydroxy-3,3-dimethyl-4-(phosphonatooxy)butanoate + ATP + beta-Alanine => PPi + AMP + 2 H+ + 4-phosphopantothenate  (cytosol)